Pathway: Lipoic acid metabolism - Streptomyces sp. S6
KEGG pathway stry00785
Organism: Streptomyces sp. S6 (Prokaryotes > Bacteria > Actinomycetota > Streptomyces)
Genes are placed on KEGG's reference pathway by orthology. The organism may not use every step.
Class: Metabolism > Metabolism of cofactors and vitamins

Lipoic acid biosynthesis, plants and bacteria, octanoyl-ACP => dihydrolipoyl-E2/H (module M00881, complete in this genome):
1) Octanoyl-[acp] => [Lipoyl-carrier protein E2]-N6-octanoyl-L-lysine. Octanoyl-[acp] + Lipoyl-carrier protein E2 <=> [Lipoyl-carrier protein E2]-N6-octanoyl-L-lysine + Acyl-carrier protein (R12427, EC 2.3.1.181). Catalysed by lipoyl(octanoyl) transferase: lipB (EQG64_07715).
2) [Lipoyl-carrier protein E2]-N6-octanoyl-L-lysine => Enzyme N6-(dihydrolipoyl)lysine. [Lipoyl-carrier protein E2]-N6-octanoyl-L-lysine + [Fe-S] cluster scaffold protein carrying a [4Fe-4S]2+ cluster + 2 S-Adenosyl-L-methionine + 2 Reduced [2Fe-2S] ferredoxin + 8 H+ <=> Enzyme N6-(dihydrolipoyl)lysine + [Fe-S] cluster scaffold protein + 2 Hydrogen sulfide + 4 Fe2+ + 2 L-Methionine + 2 5'-Deoxyadenosine + 2 Oxidized [2Fe-2S] ferredoxin (R12423, EC 2.8.1.8). Catalysed by lipoyl synthase: lipA (EQG64_07720).
3) From the substrate of step 1: Octanoyl-[acp] => [Glycine cleavage system H]-N6-octanoyl-L-lysine. Octanoyl-[acp] + Glycine cleavage system H <=> [Glycine cleavage system H]-N6-octanoyl-L-lysine + Acyl-carrier protein (R12428, EC 2.3.1.181). Catalysed by lipoyl(octanoyl) transferase: lipB.
4) [Glycine cleavage system H]-N6-octanoyl-L-lysine => Dihydrolipoylprotein. [Glycine cleavage system H]-N6-octanoyl-L-lysine + [Fe-S] cluster scaffold protein carrying a [4Fe-4S]2+ cluster + 2 S-Adenosyl-L-methionine + 2 Reduced [2Fe-2S] ferredoxin + 8 H+ <=> Dihydrolipoylprotein + [Fe-S] cluster scaffold protein + 2 Hydrogen sulfide + 4 Fe2+ + 2 L-Methionine + 2 5'-Deoxyadenosine + 2 Oxidized [2Fe-2S] ferredoxin (R12424, EC 2.8.1.8). Catalysed by lipoyl synthase: lipA.

Further reactions:
Pyruvate + Thiamin diphosphate => 2-(alpha-Hydroxyethyl)thiamine diphosphate. Pyruvate + Thiamin diphosphate <=> 2-(alpha-Hydroxyethyl)thiamine diphosphate + CO2 (R00014, EC 1.2.4.1). Catalysed by pyruvate dehydrogenase E1 component: aceE (EQG64_07680), aceE (EQG64_08720).
2-(alpha-Hydroxyethyl)thiamine diphosphate + Enzyme N6-(lipoyl)lysine <=> [Dihydrolipoyllysine-residue acetyltransferase] S-acetyldihydrolipoyllysine + Thiamin diphosphate (R03270, EC 1.2.4.1). Catalysed by pyruvate dehydrogenase E1 component: aceE.
Links Enzyme N6-(dihydrolipoyl)lysine + 2-Methylpropanoyl-CoA and [Dihydrolipoyllysine-residue (2-methylpropanoyl)transferase] S-(2-methylpropanoyl)dihydrolipoyllysine. 2-Methylpropanoyl-CoA + Enzyme N6-(dihydrolipoyl)lysine <=> CoA + [Dihydrolipoyllysine-residue (2-methylpropanoyl)transferase] S-(2-methylpropanoyl)dihydrolipoyllysine (R02662, EC 2.3.1.168). Catalysed by 2-oxoisovalerate dehydrogenase E2 component (dihydrolipoyl transacylase): EQG64_16825.
Links Enzyme N6-(dihydrolipoyl)lysine + (S)-2-Methylbutanoyl-CoA and [Dihydrolipoyllysine-residue (2-methylpropanoyl)transferase] S-(2-methylbutanoyl)dihydrolipoyllysine. (S)-2-Methylbutanoyl-CoA + Enzyme N6-(dihydrolipoyl)lysine <=> CoA + [Dihydrolipoyllysine-residue (2-methylpropanoyl)transferase] S-(2-methylbutanoyl)dihydrolipoyllysine (R03174, EC 2.3.1.168). Catalysed by 2-oxoisovalerate dehydrogenase E2 component (dihydrolipoyl transacylase): EQG64_16825.
Links Enzyme N6-(dihydrolipoyl)lysine + 3-Methylbutanoyl-CoA and [Dihydrolipoyllysine-residue (2-methylpropanoyl)transferase] S-(3-methylbutanoyl)dihydrolipoyllysine. 3-Methylbutanoyl-CoA + Enzyme N6-(dihydrolipoyl)lysine <=> CoA + [Dihydrolipoyllysine-residue (2-methylpropanoyl)transferase] S-(3-methylbutanoyl)dihydrolipoyllysine (R04097, EC 2.3.1.168). Catalysed by 2-oxoisovalerate dehydrogenase E2 component (dihydrolipoyl transacylase): EQG64_16825.
Links Thiamin diphosphate + 3-Methyl-2-oxobutanoic acid and 2-Methyl-1-hydroxypropyl-ThPP. 3-Methyl-2-oxobutanoic acid + Thiamin diphosphate <=> 2-Methyl-1-hydroxypropyl-ThPP + CO2 (R07599, EC 1.2.4.4). Catalysed by 2-oxoisovalerate dehydrogenase E1 component subunit alpha: pdhA (EQG64_16835), EQG64_16920, pdhA (EQG64_25595); 2-oxoisovalerate dehydrogenase E1 component subunit beta: EQG64_16830, EQG64_16915, EQG64_25600.
Links 2-Methyl-1-hydroxypropyl-ThPP + Enzyme N6-(lipoyl)lysine and Thiamin diphosphate + [Dihydrolipoyllysine-residue (2-methylpropanoyl)transferase] S-(2-methylpropanoyl)dihydrolipoyllysine. 2-Methyl-1-hydroxypropyl-ThPP + Enzyme N6-(lipoyl)lysine <=> [Dihydrolipoyllysine-residue (2-methylpropanoyl)transferase] S-(2-methylpropanoyl)dihydrolipoyllysine + Thiamin diphosphate (R07600, EC 1.2.4.4). Catalysed by 2-oxoisovalerate dehydrogenase E1 component subunit alpha: pdhA, EQG64_16920; 2-oxoisovalerate dehydrogenase E1 component subunit beta: EQG64_16830, EQG64_16915, EQG64_25600.
Links Thiamin diphosphate + 4-Methyl-2-oxopentanoate and 3-Methyl-1-hydroxybutyl-ThPP. 4-Methyl-2-oxopentanoate + Thiamin diphosphate <=> 3-Methyl-1-hydroxybutyl-ThPP + CO2 (R07601, EC 1.2.4.4). Catalysed by 2-oxoisovalerate dehydrogenase E1 component subunit alpha: pdhA, EQG64_16920; 2-oxoisovalerate dehydrogenase E1 component subunit beta: EQG64_16830, EQG64_16915, EQG64_25600.
Links 3-Methyl-1-hydroxybutyl-ThPP + Enzyme N6-(lipoyl)lysine and Thiamin diphosphate + [Dihydrolipoyllysine-residue (2-methylpropanoyl)transferase] S-(3-methylbutanoyl)dihydrolipoyllysine. 3-Methyl-1-hydroxybutyl-ThPP + Enzyme N6-(lipoyl)lysine <=> [Dihydrolipoyllysine-residue (2-methylpropanoyl)transferase] S-(3-methylbutanoyl)dihydrolipoyllysine + Thiamin diphosphate (R07602, EC 1.2.4.4). Catalysed by 2-oxoisovalerate dehydrogenase E1 component subunit alpha: pdhA, EQG64_16920; 2-oxoisovalerate dehydrogenase E1 component subunit beta: EQG64_16830, EQG64_16915, EQG64_25600.
Links Thiamin diphosphate + (S)-3-Methyl-2-oxopentanoic acid and 2-Methyl-1-hydroxybutyl-ThPP. (S)-3-Methyl-2-oxopentanoic acid + Thiamin diphosphate <=> 2-Methyl-1-hydroxybutyl-ThPP + CO2 (R07603, EC 1.2.4.4). Catalysed by 2-oxoisovalerate dehydrogenase E1 component subunit alpha: pdhA, EQG64_16920; 2-oxoisovalerate dehydrogenase E1 component subunit beta: EQG64_16830, EQG64_16915, EQG64_25600.
Links 2-Methyl-1-hydroxybutyl-ThPP + Enzyme N6-(lipoyl)lysine and Thiamin diphosphate + [Dihydrolipoyllysine-residue (2-methylpropanoyl)transferase] S-(2-methylbutanoyl)dihydrolipoyllysine. 2-Methyl-1-hydroxybutyl-ThPP + Enzyme N6-(lipoyl)lysine <=> [Dihydrolipoyllysine-residue (2-methylpropanoyl)transferase] S-(2-methylbutanoyl)dihydrolipoyllysine + Thiamin diphosphate (R07604, EC 1.2.4.4). Catalysed by 2-oxoisovalerate dehydrogenase E1 component subunit alpha: pdhA, EQG64_16920; 2-oxoisovalerate dehydrogenase E1 component subunit beta: EQG64_16830, EQG64_16915, EQG64_25600.
(R)-Lipoate => Lipoyl-AMP. ATP + (R)-Lipoate <=> Diphosphate + Lipoyl-AMP (R07770, EC 6.3.1.20). Catalysed by lipoate---protein ligase: EQG64_29985.
Octanoic acid => [Lipoyl-carrier protein E2]-N6-octanoyl-L-lysine. ATP + Octanoic acid + Lipoyl-carrier protein E2 <=> [Lipoyl-carrier protein E2]-N6-octanoyl-L-lysine + AMP + Diphosphate (R12429, EC 6.3.1.20). Catalysed by lipoate---protein ligase: EQG64_29985.
(R)-Lipoate => Lipoylprotein. ATP + (R)-Lipoate + Glycine cleavage system H <=> Lipoylprotein + AMP + Diphosphate (R12433, EC 6.3.1.20). Catalysed by lipoate---protein ligase: EQG64_29985.
Dihydrolipoate => Dihydrolipoyl-AMP. ATP + Dihydrolipoate <=> Dihydrolipoyl-AMP + Diphosphate (R12434). Catalysed by lipoate---protein ligase: EQG64_29985.
(R)-Lipoate => Enzyme N6-(lipoyl)lysine. ATP + (R)-Lipoate + Lipoyl-carrier protein E2 <=> Enzyme N6-(lipoyl)lysine + AMP + Diphosphate (R12449, EC 6.3.1.20). Catalysed by lipoate---protein ligase: EQG64_29985.

Other genes on the map:
gcvH (EQG64_25685): glycine cleavage system protein GcvH [K02437]

Modules complete in this genome:
Lipoic acid biosynthesis, plants and bacteria, octanoyl-ACP => dihydrolipoyl-E2/H (M00881)
